One subsystem of Gut microbiome atlas model msp_1628, a genome-scale metabolic model of Lachnoclostridium sp. An118 (metagenomic species pangenome msp_1628): 6 reactions.
The model file names no subsystems; reactions are grouped by the subsystem or pathway that their identifiers have in BiGG, VMH, KEGG or MetaCyc, so a group may be only a fragment of its pathway.

1. N-Acetyl-D-glucosamine-6-phosphate amidohydrolase, EC 3.5.1.25
   H2O + N-Acetyl-D-glucosamine 6-phosphate → Acetate + D-Glucosamine phosphate  (cytosol)

2. D-Glucosamine 1-phosphate 1,6-phosphomutase, EC 5.4.2.10, 5.4.2.2
   D-Glucosamine1-phosphate ⇌ D-Glucosamine phosphate  (cytosol)

3. Acetyl-CoA:D-glucosamine-1-phosphate N-acetyltransferase, EC 2.3.1.157, 2.3.1.4
   Acetyl-CoA + D-Glucosamine1-phosphate → CoA + H+ + N-Acetyl-D-glucosamine1-phosphate  (cytosol)

4. UTP:N-acetyl-alpha-D-glucosamine-1-phosphate uridylyltransferase, EC 2.7.7.23
   UTP + N-Acetyl-D-glucosamine1-phosphate ⇌ PPi + UDP-N-acetylglucosamine  (cytosol)

5. Phosphoenolpyruvate:UDP-N-acetyl-D-glucosamine, EC 2.5.1.7
   UDP-N-acetylglucosamine + Phosphoenolpyruvate ⇌ Phosphate + H+ + UDP-N-acetylglucosamine enolpyruvate  (cytosol)

6. UDP-N-acetylmuramate:NADP+ oxidoreductase, EC 1.1.1.158
   NADPH + H+ + UDP-N-acetylglucosamine enolpyruvate → NADP + UDP-MurNAc  (cytosol)

Subsystem: Amino sugar and nucleotide sugar metabolism